# Metabolic pathways - Salmonella enterica subsp. enterica serovar 4,[5],12:i:- 08-1736 (part 1 of 10)
KEGG pathway seen01100
Organism: Salmonella enterica subsp. enterica serovar 4,[5],12:i:- 08-1736 (Prokaryotes > Bacteria > Enterobacteria > Salmonella)
The steps and any description are KEGG's general ones. This genome's genes are matched to them by orthology.
Class: Pathway map

## Fatty acid biosynthesis, elongation (module M00083, complete in this genome)
Step 1: Acetyl-[acyl-carrier protein] + Malonyl-[acyl-carrier protein] <=> Acetoacetyl-[acp]. Acetyl-[acyl-carrier protein] + Malonyl-[acyl-carrier protein] <=> Acetoacetyl-[acp] + CO2 + Acyl-carrier protein (R04355, EC 2.3.1.179, 2.3.1.41). Catalysed by 3-oxoacyl-[acyl-carrier-protein] synthase I: SE451236_18095; 3-oxoacyl-[acyl-carrier-protein] synthase II: SE451236_11835.
Step 2: Acetoacetyl-[acp] <=> (3R)-3-Hydroxybutanoyl-[acyl-carrier protein]. (3R)-3-Hydroxybutanoyl-[acyl-carrier protein] + NADP+ <=> Acetoacetyl-[acp] + NADPH + H+ (R04533, EC 1.1.1.100). Catalysed by 3-oxoacyl-[acyl-carrier protein] reductase: fabG (SE451236_11825).
Step 3: (3R)-3-Hydroxybutanoyl-[acyl-carrier protein] <=> But-2-enoyl-[acyl-carrier protein]. (3R)-3-Hydroxybutanoyl-[acyl-carrier protein] <=> But-2-enoyl-[acyl-carrier protein] + H2O (R04428, EC 4.2.1.59). Catalysed by 3-hydroxyacyl-[acyl-carrier protein] dehydratase / trans-2-decenoyl-[acyl-carrier protein] isomerase: SE451236_11190; 3-hydroxyacyl-[acyl-carrier-protein] dehydratase: SE451236_07155.
Step 4: But-2-enoyl-[acyl-carrier protein] <=> Butyryl-[acp]. Butyryl-[acp] + NAD+ <=> But-2-enoyl-[acyl-carrier protein] + NADH + H+ (R04429, EC 1.3.1.9). Catalysed by enoyl-[acyl-carrier protein] reductase I: SE451236_14430. Alternatively: Butyryl-[acp] + NADP+ <=> But-2-enoyl-[acyl-carrier protein] + NADPH + H+ (R04430, EC 1.3.1.10). Catalysed by enoyl-[acyl-carrier protein] reductase I: SE451236_14430.
Step 5: Butyryl-[acp] + Malonyl-[acyl-carrier protein] <=> 3-Oxohexanoyl-[acp]. Butyryl-[acp] + Malonyl-[acyl-carrier protein] <=> 3-Oxohexanoyl-[acp] + CO2 + Acyl-carrier protein (R04952, EC 2.3.1.179, 2.3.1.41). Catalysed by 3-oxoacyl-[acyl-carrier-protein] synthase I: SE451236_18095; 3-oxoacyl-[acyl-carrier-protein] synthase II: SE451236_11835.
Step 6: 3-Oxohexanoyl-[acp] <=> (3R)-3-Hydroxyhexanoyl-[acyl-carrier protein]. (3R)-3-Hydroxyhexanoyl-[acyl-carrier protein] + NADP+ <=> 3-Oxohexanoyl-[acp] + NADPH + H+ (R04953, EC 1.1.1.100). Catalysed by 3-oxoacyl-[acyl-carrier protein] reductase: fabG.
Step 7: (3R)-3-Hydroxyhexanoyl-[acyl-carrier protein] <=> trans-Hex-2-enoyl-[acp]. (3R)-3-Hydroxyhexanoyl-[acyl-carrier protein] <=> trans-Hex-2-enoyl-[acp] + H2O (R04954, EC 4.2.1.59). Catalysed by 3-hydroxyacyl-[acyl-carrier protein] dehydratase / trans-2-decenoyl-[acyl-carrier protein] isomerase: SE451236_11190; 3-hydroxyacyl-[acyl-carrier-protein] dehydratase: SE451236_07155.
Step 8: trans-Hex-2-enoyl-[acp] <=> Hexanoyl-[acp]. Hexanoyl-[acp] + NAD+ <=> trans-Hex-2-enoyl-[acp] + NADH + H+ (R04955, EC 1.3.1.9). Catalysed by enoyl-[acyl-carrier protein] reductase I: SE451236_14430. Alternatively: Hexanoyl-[acp] + NADP+ <=> trans-Hex-2-enoyl-[acp] + NADPH + H+ (R04956, EC 1.3.1.10). Catalysed by enoyl-[acyl-carrier protein] reductase I: SE451236_14430.
Step 9: Hexanoyl-[acp] + Malonyl-[acyl-carrier protein] <=> 3-Oxooctanoyl-[acp]. Hexanoyl-[acp] + Malonyl-[acyl-carrier protein] <=> 3-Oxooctanoyl-[acp] + CO2 + Acyl-carrier protein (R04957, EC 2.3.1.179, 2.3.1.41). Catalysed by 3-oxoacyl-[acyl-carrier-protein] synthase I: SE451236_18095; 3-oxoacyl-[acyl-carrier-protein] synthase II: SE451236_11835.
Step 10: 3-Oxooctanoyl-[acp] <=> (3R)-3-Hydroxyoctanoyl-[acyl-carrier protein]. (3R)-3-Hydroxyoctanoyl-[acyl-carrier protein] + NADP+ <=> 3-Oxooctanoyl-[acp] + NADPH + H+ (R04536, EC 1.1.1.100). Catalysed by 3-oxoacyl-[acyl-carrier protein] reductase: fabG.
Step 11: (3R)-3-Hydroxyoctanoyl-[acyl-carrier protein] <=> trans-Oct-2-enoyl-[acp]. (3R)-3-Hydroxyoctanoyl-[acyl-carrier protein] <=> trans-Oct-2-enoyl-[acp] + H2O (R04537, EC 4.2.1.59). Catalysed by 3-hydroxyacyl-[acyl-carrier protein] dehydratase / trans-2-decenoyl-[acyl-carrier protein] isomerase: SE451236_11190; 3-hydroxyacyl-[acyl-carrier-protein] dehydratase: SE451236_07155.
Step 12: trans-Oct-2-enoyl-[acp] <=> Octanoyl-[acp]. Octanoyl-[acp] + NAD+ <=> trans-Oct-2-enoyl-[acp] + NADH + H+ (R04958, EC 1.3.1.9). Catalysed by enoyl-[acyl-carrier protein] reductase I: SE451236_14430. Alternatively: Octanoyl-[acp] + NADP+ <=> trans-Oct-2-enoyl-[acp] + NADPH + H+ (R04959, EC 1.3.1.10). Catalysed by enoyl-[acyl-carrier protein] reductase I: SE451236_14430.
Step 13: Octanoyl-[acp] + Malonyl-[acyl-carrier protein] <=> 3-Oxodecanoyl-[acp]. Octanoyl-[acp] + Malonyl-[acyl-carrier protein] <=> 3-Oxodecanoyl-[acp] + CO2 + Acyl-carrier protein (R04960, EC 2.3.1.179, 2.3.1.41). Catalysed by 3-oxoacyl-[acyl-carrier-protein] synthase I: SE451236_18095; 3-oxoacyl-[acyl-carrier-protein] synthase II: SE451236_11835.
Step 14: 3-Oxodecanoyl-[acp] <=> (3R)-3-Hydroxydecanoyl-[acyl-carrier protein]. (3R)-3-Hydroxydecanoyl-[acyl-carrier protein] + NADP+ <=> 3-Oxodecanoyl-[acp] + NADPH (R04534, EC 1.1.1.100). Catalysed by 3-oxoacyl-[acyl-carrier protein] reductase: fabG.
Step 15: (3R)-3-Hydroxydecanoyl-[acyl-carrier protein] <=> trans-Dec-2-enoyl-[acp]. (3R)-3-Hydroxydecanoyl-[acyl-carrier protein] <=> trans-Dec-2-enoyl-[acp] + H2O (R04535, EC 4.2.1.59). Catalysed by 3-hydroxyacyl-[acyl-carrier protein] dehydratase / trans-2-decenoyl-[acyl-carrier protein] isomerase: SE451236_11190; 3-hydroxyacyl-[acyl-carrier-protein] dehydratase: SE451236_07155.
Step 16: trans-Dec-2-enoyl-[acp] <=> Decanoyl-[acp]. Decanoyl-[acp] + NAD+ <=> trans-Dec-2-enoyl-[acp] + NADH + H+ (R04961, EC 1.3.1.9). Catalysed by enoyl-[acyl-carrier protein] reductase I: SE451236_14430. Alternatively: Decanoyl-[acp] + NADP+ <=> trans-Dec-2-enoyl-[acp] + NADPH + H+ (R04962, EC 1.3.1.10). Catalysed by enoyl-[acyl-carrier protein] reductase I: SE451236_14430.
Step 17: Decanoyl-[acp] + Malonyl-[acyl-carrier protein] <=> 3-Oxododecanoyl-[acp]. Decanoyl-[acp] + Malonyl-[acyl-carrier protein] <=> 3-Oxododecanoyl-[acp] + CO2 + Acyl-carrier protein (R04963, EC 2.3.1.179, 2.3.1.41). Catalysed by 3-oxoacyl-[acyl-carrier-protein] synthase I: SE451236_18095; 3-oxoacyl-[acyl-carrier-protein] synthase II: SE451236_11835.
Step 18: 3-Oxododecanoyl-[acp] <=> (3R)-3-Hydroxydodecanoyl-[acyl-carrier protein]. (3R)-3-Hydroxydodecanoyl-[acyl-carrier protein] + NADP+ <=> 3-Oxododecanoyl-[acp] + NADPH + H+ (R04964, EC 1.1.1.100). Catalysed by 3-oxoacyl-[acyl-carrier protein] reductase: fabG.
Step 19: (3R)-3-Hydroxydodecanoyl-[acyl-carrier protein] <=> trans-Dodec-2-enoyl-[acp]. (3R)-3-Hydroxydodecanoyl-[acyl-carrier protein] <=> trans-Dodec-2-enoyl-[acp] + H2O (R04965, EC 4.2.1.59). Catalysed by 3-hydroxyacyl-[acyl-carrier protein] dehydratase / trans-2-decenoyl-[acyl-carrier protein] isomerase: SE451236_11190; 3-hydroxyacyl-[acyl-carrier-protein] dehydratase: SE451236_07155.
Step 20: trans-Dodec-2-enoyl-[acp] <=> Dodecanoyl-[acyl-carrier protein]. Dodecanoyl-[acyl-carrier protein] + NAD+ <=> trans-Dodec-2-enoyl-[acp] + NADH + H+ (R04724, EC 1.3.1.9). Catalysed by enoyl-[acyl-carrier protein] reductase I: SE451236_14430. Alternatively: Dodecanoyl-[acyl-carrier protein] + NADP+ <=> trans-Dodec-2-enoyl-[acp] + NADPH + H+ (R04725, EC 1.3.1.10). Catalysed by enoyl-[acyl-carrier protein] reductase I: SE451236_14430.
Step 21: Dodecanoyl-[acyl-carrier protein] + Malonyl-[acyl-carrier protein] <=> 3-Oxotetradecanoyl-[acp]. Dodecanoyl-[acyl-carrier protein] + Malonyl-[acyl-carrier protein] <=> 3-Oxotetradecanoyl-[acp] + CO2 + Acyl-carrier protein (R04726, EC 2.3.1.179, 2.3.1.41). Catalysed by 3-oxoacyl-[acyl-carrier-protein] synthase I: SE451236_18095; 3-oxoacyl-[acyl-carrier-protein] synthase II: SE451236_11835.
Step 22: 3-Oxotetradecanoyl-[acp] <=> (3R)-3-Hydroxytetradecanoyl-[acyl-carrier protein]. (3R)-3-Hydroxytetradecanoyl-[acyl-carrier protein] + NADP+ <=> 3-Oxotetradecanoyl-[acp] + NADPH + H+ (R04566, EC 1.1.1.100). Catalysed by 3-oxoacyl-[acyl-carrier protein] reductase: fabG.
Step 23: (3R)-3-Hydroxytetradecanoyl-[acyl-carrier protein] <=> trans-Tetradec-2-enoyl-[acp]. (3R)-3-Hydroxytetradecanoyl-[acyl-carrier protein] <=> trans-Tetradec-2-enoyl-[acp] + H2O (R04568, EC 4.2.1.59). Catalysed by 3-hydroxyacyl-[acyl-carrier protein] dehydratase / trans-2-decenoyl-[acyl-carrier protein] isomerase: SE451236_11190; 3-hydroxyacyl-[acyl-carrier-protein] dehydratase: SE451236_07155.
Step 24: trans-Tetradec-2-enoyl-[acp] <=> Tetradecanoyl-[acp]. Tetradecanoyl-[acp] + NAD+ <=> trans-Tetradec-2-enoyl-[acp] + NADH + H+ (R04966, EC 1.3.1.9). Catalysed by enoyl-[acyl-carrier protein] reductase I: SE451236_14430. Alternatively: Tetradecanoyl-[acp] + NADP+ <=> trans-Tetradec-2-enoyl-[acp] + NADPH + H+ (R04967, EC 1.3.1.10). Catalysed by enoyl-[acyl-carrier protein] reductase I: SE451236_14430.
Step 25: Tetradecanoyl-[acp] + Malonyl-[acyl-carrier protein] <=> 3-Oxohexadecanoyl-[acp]. Tetradecanoyl-[acp] + Malonyl-[acyl-carrier protein] <=> 3-Oxohexadecanoyl-[acp] + CO2 + Acyl-carrier protein (R04968, EC 2.3.1.179, 2.3.1.41). Catalysed by 3-oxoacyl-[acyl-carrier-protein] synthase I: SE451236_18095; 3-oxoacyl-[acyl-carrier-protein] synthase II: SE451236_11835.
Step 26: 3-Oxohexadecanoyl-[acp] <=> (3R)-3-Hydroxypalmitoyl-[acyl-carrier protein]. (3R)-3-Hydroxypalmitoyl-[acyl-carrier protein] + NADP+ <=> 3-Oxohexadecanoyl-[acp] + NADPH + H+ (R04543, EC 1.1.1.100). Catalysed by 3-oxoacyl-[acyl-carrier protein] reductase: fabG.
Step 27: (3R)-3-Hydroxypalmitoyl-[acyl-carrier protein] <=> trans-Hexadec-2-enoyl-[acp]. (3R)-3-Hydroxypalmitoyl-[acyl-carrier protein] <=> trans-Hexadec-2-enoyl-[acp] + H2O (R04544, EC 4.2.1.59). Catalysed by 3-hydroxyacyl-[acyl-carrier protein] dehydratase / trans-2-decenoyl-[acyl-carrier protein] isomerase: SE451236_11190; 3-hydroxyacyl-[acyl-carrier-protein] dehydratase: SE451236_07155.
Step 28: trans-Hexadec-2-enoyl-[acp] <=> Hexadecanoyl-[acp]. Hexadecanoyl-[acp] + NAD+ <=> trans-Hexadec-2-enoyl-[acp] + NADH + H+ (R04969, EC 1.3.1.9). Catalysed by enoyl-[acyl-carrier protein] reductase I: SE451236_14430. Alternatively: Hexadecanoyl-[acp] + NADP+ <=> trans-Hexadec-2-enoyl-[acp] + NADPH + H+ (R04970, EC 1.3.1.10). Catalysed by enoyl-[acyl-carrier protein] reductase I: SE451236_14430.

## beta-Oxidation (module M00087, complete in this genome)
Step 1: Palmitoyl-CoA <=> trans-Hexadec-2-enoyl-CoA. Palmitoyl-CoA + FAD <=> trans-Hexadec-2-enoyl-CoA + FADH2 (R01279, EC 1.3.8.7, 1.3.99.-). Catalysed by acyl-CoA dehydrogenase: SE451236_10325; acyl-CoA dehydrogenase: fadE (SE451236_07575).
Step 2: trans-Hexadec-2-enoyl-CoA <=> (S)-3-Hydroxyhexadecanoyl-CoA. (S)-3-Hydroxyhexadecanoyl-CoA <=> trans-Hexadec-2-enoyl-CoA + H2O (R04738, EC 4.2.1.17). Catalysed by 3-hydroxyacyl-CoA dehydrogenase / enoyl-CoA hydratase / 3-hydroxybutyryl-CoA epimerase: fadJ (SE451236_18145); 3-hydroxyacyl-CoA dehydrogenase / enoyl-CoA hydratase / 3-hydroxybutyryl-CoA epimerase / enoyl-CoA isomerase: fadB (SE451236_00985).
Step 3: (S)-3-Hydroxyhexadecanoyl-CoA <=> 3-Oxopalmitoyl-CoA. (S)-3-Hydroxyhexadecanoyl-CoA + NAD+ <=> 3-Oxopalmitoyl-CoA + NADH + H+ (R04737, EC 1.1.1.35). Catalysed by 3-hydroxyacyl-CoA dehydrogenase / enoyl-CoA hydratase / 3-hydroxybutyryl-CoA epimerase: fadJ; 3-hydroxyacyl-CoA dehydrogenase / enoyl-CoA hydratase / 3-hydroxybutyryl-CoA epimerase / enoyl-CoA isomerase: fadB.
Step 4: 3-Oxopalmitoyl-CoA <=> Tetradecanoyl-CoA + Acetyl-CoA. Tetradecanoyl-CoA + Acetyl-CoA <=> CoA + 3-Oxopalmitoyl-CoA (R03991, EC 2.3.1.16). Catalysed by acetyl-CoA acyltransferase: fadA (SE451236_00990), fadA (SE451236_18150).
Step 5: Tetradecanoyl-CoA <=> trans-Tetradec-2-enoyl-CoA. Tetradecanoyl-CoA + FAD <=> trans-Tetradec-2-enoyl-CoA + FADH2 (R03990, EC 1.3.8.7, 1.3.99.-). Catalysed by acyl-CoA dehydrogenase: SE451236_10325; acyl-CoA dehydrogenase: fadE.
Step 6: trans-Tetradec-2-enoyl-CoA <=> (S)-3-Hydroxytetradecanoyl-CoA. (S)-3-Hydroxytetradecanoyl-CoA <=> trans-Tetradec-2-enoyl-CoA + H2O (R04740, EC 4.2.1.17). Catalysed by 3-hydroxyacyl-CoA dehydrogenase / enoyl-CoA hydratase / 3-hydroxybutyryl-CoA epimerase: fadJ; 3-hydroxyacyl-CoA dehydrogenase / enoyl-CoA hydratase / 3-hydroxybutyryl-CoA epimerase / enoyl-CoA isomerase: fadB.
Step 7: (S)-3-Hydroxytetradecanoyl-CoA <=> 3-Oxotetradecanoyl-CoA. (S)-3-Hydroxytetradecanoyl-CoA + NAD+ <=> 3-Oxotetradecanoyl-CoA + NADH (R04739, EC 1.1.1.35). Catalysed by 3-hydroxyacyl-CoA dehydrogenase / enoyl-CoA hydratase / 3-hydroxybutyryl-CoA epimerase: fadJ; 3-hydroxyacyl-CoA dehydrogenase / enoyl-CoA hydratase / 3-hydroxybutyryl-CoA epimerase / enoyl-CoA isomerase: fadB.
Step 8: 3-Oxotetradecanoyl-CoA <=> Lauroyl-CoA + Acetyl-CoA. Lauroyl-CoA + Acetyl-CoA <=> CoA + 3-Oxotetradecanoyl-CoA (R03858, EC 2.3.1.16). Catalysed by acetyl-CoA acyltransferase: fadA.
Step 9: Lauroyl-CoA <=> 2-trans-Dodecenoyl-CoA. Lauroyl-CoA + FAD <=> 2-trans-Dodecenoyl-CoA + FADH2 (R03857, EC 1.3.8.7, 1.3.99.-). Catalysed by acyl-CoA dehydrogenase: SE451236_10325; acyl-CoA dehydrogenase: fadE.
Step 10: 2-trans-Dodecenoyl-CoA <=> (S)-3-Hydroxydodecanoyl-CoA. (S)-3-Hydroxydodecanoyl-CoA <=> 2-trans-Dodecenoyl-CoA + H2O (R04170, EC 4.2.1.17). Catalysed by 3-hydroxyacyl-CoA dehydrogenase / enoyl-CoA hydratase / 3-hydroxybutyryl-CoA epimerase: fadJ; 3-hydroxyacyl-CoA dehydrogenase / enoyl-CoA hydratase / 3-hydroxybutyryl-CoA epimerase / enoyl-CoA isomerase: fadB.
Step 11: (S)-3-Hydroxydodecanoyl-CoA <=> 3-Oxododecanoyl-CoA. (S)-3-Hydroxydodecanoyl-CoA + NAD+ <=> 3-Oxododecanoyl-CoA + NADH + H+ (R04741, EC 1.1.1.35). Catalysed by 3-hydroxyacyl-CoA dehydrogenase / enoyl-CoA hydratase / 3-hydroxybutyryl-CoA epimerase: fadJ; 3-hydroxyacyl-CoA dehydrogenase / enoyl-CoA hydratase / 3-hydroxybutyryl-CoA epimerase / enoyl-CoA isomerase: fadB.
Step 12: 3-Oxododecanoyl-CoA <=> Decanoyl-CoA + Acetyl-CoA. Decanoyl-CoA + Acetyl-CoA <=> CoA + 3-Oxododecanoyl-CoA (R04742, EC 2.3.1.16). Catalysed by acetyl-CoA acyltransferase: fadA.
Step 13: Decanoyl-CoA <=> trans-Dec-2-enoyl-CoA. Decanoyl-CoA + FAD <=> trans-Dec-2-enoyl-CoA + FADH2 (R04754, EC 1.3.8.7, 1.3.99.-). Catalysed by acyl-CoA dehydrogenase: SE451236_10325; acyl-CoA dehydrogenase: fadE.
Step 14: trans-Dec-2-enoyl-CoA <=> (S)-Hydroxydecanoyl-CoA. (S)-Hydroxydecanoyl-CoA <=> trans-Dec-2-enoyl-CoA + H2O (R04744, EC 4.2.1.17). Catalysed by 3-hydroxyacyl-CoA dehydrogenase / enoyl-CoA hydratase / 3-hydroxybutyryl-CoA epimerase: fadJ; 3-hydroxyacyl-CoA dehydrogenase / enoyl-CoA hydratase / 3-hydroxybutyryl-CoA epimerase / enoyl-CoA isomerase: fadB.
Step 15: (S)-Hydroxydecanoyl-CoA <=> 3-Oxodecanoyl-CoA. Reaction R04743. No gene is listed for this step.
Step 16: 3-Oxodecanoyl-CoA <=> Octanoyl-CoA + Acetyl-CoA. Octanoyl-CoA + Acetyl-CoA <=> CoA + 3-Oxodecanoyl-CoA (R03778, EC 2.3.1.16). Catalysed by acetyl-CoA acyltransferase: fadA.
Step 17: Octanoyl-CoA <=> trans-Oct-2-enoyl-CoA. Octanoyl-CoA + FAD <=> trans-Oct-2-enoyl-CoA + FADH2 (R03777, EC 1.3.8.7, 1.3.99.-). Catalysed by acyl-CoA dehydrogenase: SE451236_10325; acyl-CoA dehydrogenase: fadE.
Step 18: trans-Oct-2-enoyl-CoA <=> (S)-3-Hydroxyoctanoyl-CoA. (S)-3-Hydroxyoctanoyl-CoA <=> trans-Oct-2-enoyl-CoA + H2O (R04746, EC 4.2.1.17). Catalysed by 3-hydroxyacyl-CoA dehydrogenase / enoyl-CoA hydratase / 3-hydroxybutyryl-CoA epimerase: fadJ; 3-hydroxyacyl-CoA dehydrogenase / enoyl-CoA hydratase / 3-hydroxybutyryl-CoA epimerase / enoyl-CoA isomerase: fadB.
Step 19: (S)-3-Hydroxyoctanoyl-CoA <=> 3-Oxooctanoyl-CoA. (S)-3-Hydroxyoctanoyl-CoA + NAD+ <=> 3-Oxooctanoyl-CoA + NADH + H+ (R04745, EC 1.1.1.35). Catalysed by 3-hydroxyacyl-CoA dehydrogenase / enoyl-CoA hydratase / 3-hydroxybutyryl-CoA epimerase: fadJ; 3-hydroxyacyl-CoA dehydrogenase / enoyl-CoA hydratase / 3-hydroxybutyryl-CoA epimerase / enoyl-CoA isomerase: fadB.
Step 20: 3-Oxooctanoyl-CoA <=> Hexanoyl-CoA + Acetyl-CoA. Hexanoyl-CoA + Acetyl-CoA <=> CoA + 3-Oxooctanoyl-CoA (R04747, EC 2.3.1.16). Catalysed by acetyl-CoA acyltransferase: fadA.
Step 21: Hexanoyl-CoA <=> trans-Hex-2-enoyl-CoA. Hexanoyl-CoA + FAD <=> trans-Hex-2-enoyl-CoA + FADH2 (R04751, EC 1.3.8.7, 1.3.99.-). Catalysed by acyl-CoA dehydrogenase: SE451236_10325; acyl-CoA dehydrogenase: fadE.
Step 22: trans-Hex-2-enoyl-CoA <=> (S)-Hydroxyhexanoyl-CoA. (S)-Hydroxyhexanoyl-CoA <=> trans-Hex-2-enoyl-CoA + H2O (R04749, EC 4.2.1.17). Catalysed by 3-hydroxyacyl-CoA dehydrogenase / enoyl-CoA hydratase / 3-hydroxybutyryl-CoA epimerase: fadJ; 3-hydroxyacyl-CoA dehydrogenase / enoyl-CoA hydratase / 3-hydroxybutyryl-CoA epimerase / enoyl-CoA isomerase: fadB.
Step 23: (S)-Hydroxyhexanoyl-CoA <=> 3-Oxohexanoyl-CoA. (S)-Hydroxyhexanoyl-CoA + NAD+ <=> 3-Oxohexanoyl-CoA + NADH + H+ (R04748, EC 1.1.1.35). Catalysed by 3-hydroxyacyl-CoA dehydrogenase / enoyl-CoA hydratase / 3-hydroxybutyryl-CoA epimerase: fadJ; 3-hydroxyacyl-CoA dehydrogenase / enoyl-CoA hydratase / 3-hydroxybutyryl-CoA epimerase / enoyl-CoA isomerase: fadB.
Step 24: 3-Oxohexanoyl-CoA <=> Butanoyl-CoA + Acetyl-CoA. Acetyl-CoA + Butanoyl-CoA <=> CoA + 3-Oxohexanoyl-CoA (R01177, EC 2.3.1.16, 2.3.1.9). Catalysed by acetyl-CoA C-acetyltransferase: SE451236_21195; acetyl-CoA acyltransferase: fadA.
Step 25: Butanoyl-CoA <=> Crotonoyl-CoA. Butanoyl-CoA + FAD <=> FADH2 + Crotonoyl-CoA (R01175, EC 1.3.8.7, 1.3.99.-). Catalysed by acyl-CoA dehydrogenase: SE451236_10325; acyl-CoA dehydrogenase: fadE.
Step 26: Crotonoyl-CoA <=> (S)-3-Hydroxybutanoyl-CoA. (S)-3-Hydroxybutanoyl-CoA <=> Crotonoyl-CoA + H2O (R03026, EC 4.2.1.17). Catalysed by 3-hydroxyacyl-CoA dehydrogenase / enoyl-CoA hydratase / 3-hydroxybutyryl-CoA epimerase: fadJ; 3-hydroxyacyl-CoA dehydrogenase / enoyl-CoA hydratase / 3-hydroxybutyryl-CoA epimerase / enoyl-CoA isomerase: fadB.
Step 27: (S)-3-Hydroxybutanoyl-CoA <=> Acetoacetyl-CoA. (S)-3-Hydroxybutanoyl-CoA + NAD+ <=> Acetoacetyl-CoA + NADH + H+ (R01975, EC 1.1.1.35). Catalysed by 3-hydroxyacyl-CoA dehydrogenase / enoyl-CoA hydratase / 3-hydroxybutyryl-CoA epimerase: fadJ; 3-hydroxyacyl-CoA dehydrogenase / enoyl-CoA hydratase / 3-hydroxybutyryl-CoA epimerase / enoyl-CoA isomerase: fadB.
Step 28: Acetoacetyl-CoA <=> Acetyl-CoA. 2 Acetyl-CoA <=> CoA + Acetoacetyl-CoA (R00238, EC 2.3.1.16, 2.3.1.9). Catalysed by acetyl-CoA C-acetyltransferase: SE451236_21195; acetyl-CoA acyltransferase: fadA.

## Tetrahydrofolate biosynthesis, GTP => THF (module M00126, complete in this genome)
Step 1: GTP <=> Formamidopyrimidine nucleoside triphosphate. GTP + H2O <=> Formamidopyrimidine nucleoside triphosphate (R00428, EC 3.5.4.16). Catalysed by GTP cyclohydrolase IA: SE451236_17170.
Step 2: Formamidopyrimidine nucleoside triphosphate <=> 2,5-Diaminopyrimidine nucleoside triphosphate. Formamidopyrimidine nucleoside triphosphate + H2O <=> 2,5-Diaminopyrimidine nucleoside triphosphate + Formate (R05046, EC 3.5.4.16). Catalysed by GTP cyclohydrolase IA: SE451236_17170.
Step 3: 2,5-Diaminopyrimidine nucleoside triphosphate <=> 2,5-Diamino-6-(5'-triphosphoryl-3',4'-trihydroxy-2'-oxopentyl)-amino-4-oxopyrimidine (R05048, EC 3.5.4.16). Catalysed by GTP cyclohydrolase IA: SE451236_17170.
Step 4: 2,5-Diamino-6-(5'-triphosphoryl-3',4'-trihydroxy-2'-oxopentyl)-amino-4-oxopyrimidine <=> 7,8-Dihydroneopterin 3'-triphosphate. 7,8-Dihydroneopterin 3'-triphosphate + H2O <=> 2,5-Diamino-6-(5'-triphosphoryl-3',4'-trihydroxy-2'-oxopentyl)-amino-4-oxopyrimidine (R04639, EC 3.5.4.16). Catalysed by GTP cyclohydrolase IA: SE451236_17170.
Step 5: 7,8-Dihydroneopterin 3'-triphosphate <=> Dihydroneopterin phosphate. 7,8-Dihydroneopterin 3'-triphosphate + H2O <=> Dihydroneopterin phosphate + Diphosphate (R04638, EC 3.6.1.67). Catalysed by dihydroneopterin triphosphate diphosphatase: nudB (SE451236_15445).
Step 6: Dihydroneopterin phosphate <=> 7,8-Dihydroneopterin. Reaction R04621. No gene is listed for this step.
Step 7: 7,8-Dihydroneopterin <=> 6-(Hydroxymethyl)-7,8-dihydropterin. 7,8-Dihydroneopterin <=> Glycolaldehyde + 6-(Hydroxymethyl)-7,8-dihydropterin (R03504, EC 4.1.2.25). Catalysed by 7,8-dihydroneopterin aldolase/epimerase/oxygenase: folB (SE451236_22155).
Step 8: 6-(Hydroxymethyl)-7,8-dihydropterin <=> 6-Hydroxymethyl-7,8-dihydropterin diphosphate. ATP + 6-(Hydroxymethyl)-7,8-dihydropterin <=> AMP + 6-Hydroxymethyl-7,8-dihydropterin diphosphate (R03503, EC 2.7.6.3). Catalysed by 2-amino-4-hydroxy-6-hydroxymethyldihydropteridine diphosphokinase: SE451236_06935.
Step 9: From the product of step 7: 6-(Hydroxymethyl)-7,8-dihydropterin <=> Dihydropteroate. 6-(Hydroxymethyl)-7,8-dihydropterin + 4-Aminobenzoate <=> Dihydropteroate + H2O (R03066, EC 2.5.1.15). Catalysed by dihydropteroate synthase: folP (SE451236_22570).
Step 10: From the product of step 8: 6-Hydroxymethyl-7,8-dihydropterin diphosphate <=> Dihydropteroate. 6-Hydroxymethyl-7,8-dihydropterin diphosphate + 4-Aminobenzoate <=> Diphosphate + Dihydropteroate (R03067, EC 2.5.1.15). Catalysed by dihydropteroate synthase: folP.
Step 11: Dihydropteroate <=> Dihydrofolate. ATP + Dihydropteroate + L-Glutamate <=> ADP + Orthophosphate + Dihydrofolate (R02237, EC 6.3.2.12, 6.3.2.17). Catalysed by dihydrofolate synthase / folylpolyglutamate synthase: SE451236_18030.
Step 12: Dihydrofolate <=> Tetrahydrofolate. Tetrahydrofolate + NAD+ <=> Dihydrofolate + NADH + H+ (R00936, EC 1.5.1.3). Catalysed by dihydrofolate reductase: folA (SE451236_06445). Alternatively: Tetrahydrofolate + NADP+ <=> Dihydrofolate + NADPH + H+ (R00939, EC 1.5.1.3). Catalysed by dihydrofolate reductase: folA.

## De novo purine biosynthesis, PRPP + glutamine => IMP (module M00048, complete in this genome)
Step 1: 5-Phospho-alpha-D-ribose 1-diphosphate + L-Glutamine <=> 5-Phosphoribosylamine. 5-Phosphoribosylamine + Diphosphate + L-Glutamate <=> L-Glutamine + 5-Phospho-alpha-D-ribose 1-diphosphate + H2O (R01072, EC 2.4.2.14). Catalysed by amidophosphoribosyltransferase: SE451236_18010.
Step 2: 5-Phosphoribosylamine <=> 5'-Phosphoribosylglycinamide. ATP + 5-Phosphoribosylamine + Glycine <=> ADP + Orthophosphate + 5'-Phosphoribosylglycinamide (R04144, EC 6.3.4.13). Catalysed by phosphoribosylamine---glycine ligase: SE451236_00025.
Step 3: 5'-Phosphoribosylglycinamide <=> 5'-Phosphoribosyl-N-formylglycinamide. 10-Formyltetrahydrofolate + 5'-Phosphoribosylglycinamide <=> Tetrahydrofolate + 5'-Phosphoribosyl-N-formylglycinamide (R04325, EC 2.1.2.2). Catalysed by phosphoribosylglycinamide formyltransferase 1: purN (SE451236_18730). Alternatively: Formate + ATP + 5'-Phosphoribosylglycinamide <=> ADP + Orthophosphate + 5'-Phosphoribosyl-N-formylglycinamide (R06974, EC 6.3.1.21). Catalysed by phosphoribosylglycinamide formyltransferase 2: SE451236_15355.
Step 4: 5'-Phosphoribosyl-N-formylglycinamide <=> 2-(Formamido)-N1-(5'-phosphoribosyl)acetamidine. ATP + 5'-Phosphoribosyl-N-formylglycinamide + L-Glutamine + H2O <=> ADP + Orthophosphate + 2-(Formamido)-N1-(5'-phosphoribosyl)acetamidine + L-Glutamate (R04463, EC 6.3.5.3). Catalysed by phosphoribosylformylglycinamidine synthase: SE451236_19050.
Step 5: 2-(Formamido)-N1-(5'-phosphoribosyl)acetamidine <=> Aminoimidazole ribotide. ATP + 2-(Formamido)-N1-(5'-phosphoribosyl)acetamidine <=> ADP + Orthophosphate + Aminoimidazole ribotide (R04208, EC 6.3.3.1). Catalysed by phosphoribosylformylglycinamidine cyclo-ligase: SE451236_18725.
Step 6: Aminoimidazole ribotide <=> 5-Carboxyamino-1-(5-phospho-D-ribosyl)imidazole. ATP + Aminoimidazole ribotide + HCO3- <=> ADP + Orthophosphate + 5-Carboxyamino-1-(5-phospho-D-ribosyl)imidazole (R07404, EC 6.3.4.18). Catalysed by 5-(carboxyamino)imidazole ribonucleotide synthase: SE451236_08690.
Step 7: 5-Carboxyamino-1-(5-phospho-D-ribosyl)imidazole <=> 1-(5-Phospho-D-ribosyl)-5-amino-4-imidazolecarboxylate (R07405, EC 5.4.99.18). Catalysed by 5-(carboxyamino)imidazole ribonucleotide mutase: purE (SE451236_08695).
Step 8: 1-(5-Phospho-D-ribosyl)-5-amino-4-imidazolecarboxylate <=> 1-(5'-Phosphoribosyl)-5-amino-4-(N-succinocarboxamide)-imidazole. ATP + 1-(5-Phospho-D-ribosyl)-5-amino-4-imidazolecarboxylate + L-Aspartate <=> ADP + Orthophosphate + 1-(5'-Phosphoribosyl)-5-amino-4-(N-succinocarboxamide)-imidazole (R04591, EC 6.3.2.6). Catalysed by phosphoribosylaminoimidazole-succinocarboxamide synthase: SE451236_18665.
Step 9: 1-(5'-Phosphoribosyl)-5-amino-4-(N-succinocarboxamide)-imidazole <=> 1-(5'-Phosphoribosyl)-5-amino-4-imidazolecarboxamide. 1-(5'-Phosphoribosyl)-5-amino-4-(N-succinocarboxamide)-imidazole <=> Fumarate + 1-(5'-Phosphoribosyl)-5-amino-4-imidazolecarboxamide (R04559, EC 4.3.2.2). Catalysed by adenylosuccinate lyase: SE451236_12025.
Step 10: 1-(5'-Phosphoribosyl)-5-amino-4-imidazolecarboxamide <=> 1-(5'-Phosphoribosyl)-5-formamido-4-imidazolecarboxamide. 10-Formyltetrahydrofolate + 1-(5'-Phosphoribosyl)-5-amino-4-imidazolecarboxamide <=> Tetrahydrofolate + 1-(5'-Phosphoribosyl)-5-formamido-4-imidazolecarboxamide (R04560, EC 2.1.2.3). Catalysed by phosphoribosylaminoimidazolecarboxamide formyltransferase / IMP cyclohydrolase: purH (SE451236_00020).
Step 11: 1-(5'-Phosphoribosyl)-5-formamido-4-imidazolecarboxamide <=> IMP. IMP + H2O <=> 1-(5'-Phosphoribosyl)-5-formamido-4-imidazolecarboxamide (R01127, EC 3.5.4.10). Catalysed by phosphoribosylaminoimidazolecarboxamide formyltransferase / IMP cyclohydrolase: purH.

## Pentose phosphate pathway (Pentose phosphate cycle) (module M00004, complete in this genome)
Step 1: beta-D-Glucose 6-phosphate <=> D-Glucono-1,5-lactone 6-phosphate. beta-D-Glucose 6-phosphate + NADP+ <=> D-Glucono-1,5-lactone 6-phosphate + NADPH + H+ (R02736, EC 1.1.1.363, 1.1.1.49). Catalysed by glucose-6-phosphate 1-dehydrogenase: SE451236_15375. Alternatively: beta-D-Glucose 6-phosphate + NAD+ <=> D-Glucono-1,5-lactone 6-phosphate + NADH + H+ (R10907, EC 1.1.1.363). Catalysed by glucose-6-phosphate 1-dehydrogenase: SE451236_15375.
Step 2: D-Glucono-1,5-lactone 6-phosphate <=> 6-Phospho-D-gluconate. D-Glucono-1,5-lactone 6-phosphate + H2O <=> 6-Phospho-D-gluconate (R02035, EC 3.1.1.31). Catalysed by 6-phosphogluconolactonase: SE451236_09955.
Step 3: 6-Phospho-D-gluconate <=> D-Ribulose 5-phosphate. 6-Phospho-D-gluconate + NADP+ <=> D-Ribulose 5-phosphate + CO2 + NADPH + H+ (R01528, EC 1.1.1.44). Catalysed by 6-phosphogluconate dehydrogenase: SE451236_16615. Alternatively: 6-Phospho-D-gluconate + NAD+ <=> D-Ribulose 5-phosphate + CO2 + NADH + H+ (R10221, EC 1.1.1.343). Catalysed by 6-phosphogluconate dehydrogenase: SE451236_16615.
Step 4: D-Ribulose 5-phosphate <=> D-Xylulose 5-phosphate (R01529, EC 5.1.3.1). Catalysed by ribulose-phosphate 3-epimerase: SE451236_00490, SE451236_03490.
Step 5: From the product of step 3: D-Ribulose 5-phosphate <=> D-Ribose 5-phosphate. D-Ribose 5-phosphate <=> D-Ribulose 5-phosphate (R01056, EC 5.3.1.6). Catalysed by ribose 5-phosphate isomerase A: SE451236_21425.
Step 6: D-Ribose 5-phosphate + D-Xylulose 5-phosphate <=> Sedoheptulose 7-phosphate + D-Glyceraldehyde 3-phosphate. Sedoheptulose 7-phosphate + D-Glyceraldehyde 3-phosphate <=> D-Ribose 5-phosphate + D-Xylulose 5-phosphate (R01641, EC 2.2.1.1). Catalysed by transketolase: SE451236_17895, SE451236_17900, SE451236_18595, SE451236_21495.
Step 7: Sedoheptulose 7-phosphate + D-Glyceraldehyde 3-phosphate <=> D-Erythrose 4-phosphate + D-Fructose 6-phosphate (R08575, EC 2.2.1.2). Catalysed by transaldolase: SE451236_06045, SE451236_18590.
Step 8: D-Erythrose 4-phosphate + D-Xylulose 5-phosphate <=> D-Fructose 6-phosphate + D-Glyceraldehyde 3-phosphate. D-Fructose 6-phosphate + D-Glyceraldehyde 3-phosphate <=> D-Erythrose 4-phosphate + D-Xylulose 5-phosphate (R01067, EC 2.2.1.1). Catalysed by transketolase: SE451236_17895, SE451236_17900, SE451236_18595, SE451236_21495.
Step 9: D-Fructose 6-phosphate <=> alpha-D-Glucose 6-phosphate. alpha-D-Glucose 6-phosphate <=> D-Fructose 6-phosphate (R13199, EC 5.3.1.9). Catalysed by glucose-6-phosphate isomerase: pgi (SE451236_04140).
Step 10: alpha-D-Glucose 6-phosphate <=> beta-D-Glucose 6-phosphate (R02739, EC 5.1.3.15, 5.3.1.9). Catalysed by glucose-6-phosphate 1-epimerase: SE451236_12305; glucose-6-phosphate isomerase: pgi.

## Citrate cycle (TCA cycle, Krebs cycle) (module M00009, complete in this genome)
Step 1: Acetyl-CoA + Oxaloacetate <=> Citrate. Citrate + CoA <=> Acetyl-CoA + H2O + Oxaloacetate (R00351, EC 2.3.3.1, 2.3.3.5). Catalysed by citrate synthase: gltA (SE451236_09675); 2-methylcitrate synthase: SE451236_07855.
